One subsystem of output_orthofinder_from_LF82 (PaulineGHG/aucomana), a genome-scale metabolic model of an organism or community that the file does not name: 3 reactions and 3 genes.

reaction | equation | compartment | EC | gene rule | PMID
D-3-phosphoglycerate dehydrogenase | 3-phospho-D-glycerate + NAD+ <-> H+ + 3-phosphooxypyruvate + NADH | cytosol | - | ECIAI1_3032 | -
Phosphoserine aminotransferase | O-phospho-L-serine + 2-oxoglutarate <-> L-glutamate + 3-phosphooxypyruvate | cytosol | - | ECIAI1_0947 | -
Phosphoserine phosphatase | O-phospho-L-serine + H2O -> L-serine + phosphate | cytosol | - | ECIAI1_4611 | -

Genes: ECIAI1_3032, ECIAI1_0947, ECIAI1_4611

Subsystem: L-serine biosynthesis I